AGORA 1.03 Veillonella dispar ATCC 17748: Nitrogen metabolism
Organism: Veillonella dispar ATCC 17748
3 reactions and 6 genes.

- 2 H+ [cytosol] + Nitrate [cytosol] + Ubiquinol-8 [cytosol] => H2O [cytosol] + 2 H+ [extracellular space] + Nitrite [cytosol] + Ubiquinone-8 [cytosol]. Nitrate reductase (Ubiquinol-8), encoded by 546273.3.peg.1638 and 546273.3.peg.1640 and 546273.3.peg.1641 and 546273.3.peg.1642 and 546273.3.peg.1643.
- 2 H+ [cytosol] + Menaquinol 8 [cytosol] + Nitrate [cytosol] => H2O [cytosol] + 2 H+ [extracellular space] + Menaquinone 8 [cytosol] + Nitrite [cytosol]. Nitrate reductase (Menaquinol-8), encoded by 546273.3.peg.1638 and 546273.3.peg.1640 and 546273.3.peg.1641 and 546273.3.peg.1642 and 546273.3.peg.1643.
- H+ + NADPH + Nitrate => H2O + NADP+ + Nitrite in the cytosol. nitrate reductase NADPH, encoded by g.2193.peg.29.

Genes: 546273.3.peg.1638, 546273.3.peg.1640, 546273.3.peg.1641, 546273.3.peg.1642, 546273.3.peg.1643, g.2193.peg.29